One subsystem of AUG25_reduced_model_CF_ZeLa_P6_Bio17 (LewisLabUCSD/iCHO3K), a genome-scale metabolic model of an organism or community that the file does not name: 4 reactions and 5 genes.

1. cysteinesulfinic acid oxidase
   o2 + 2 3-sulfino-l-alanine -> 2 l-cysteate  (cytosol)

2. 3-Sulfino-L-alanine carboxy-lyase, reversible
   H+ + 3-sulfino-l-alanine <-> co2 + hypotaurine; 2-aminoethanesulfinic acid  (cytosol)
   Genes: Gadl1 or Gad1 or Gad2

3. Cysteamine dioxygenase, EC 1.13.11.19
   o2 + cysteamine -> H+ + hypotaurine; 2-aminoethanesulfinic acid  (cytosol)
   Genes: LOC113833430

4. taurine transport (sodium symport) (cytosol to peroxisome)
   2 sodium [cytosol] + chloride [cytosol] + taurine c2h7no3s [cytosol] <-> 2 sodium [peroxisome] + chloride [peroxisome] + taurine c2h7no3s [peroxisome]
   Genes: Slc6a6

Genes: Gadl1, Gad1, Gad2, LOC113833430, Slc6a6

Subsystem: TAURINE AND HYPOTAURINE METABOLISM